One subsystem of 119602.564 (emmamglass/PATHGENN), a genome-scale metabolic model of Streptococcus dysgalactiae subsp. equisimilis: 10 reactions and 12 genes.
The model file names no subsystems; reactions are grouped by the subsystem or pathway that their identifiers have in BiGG, VMH, KEGG or MetaCyc, so a group may be only a fragment of its pathway.
The model names genes by KEGG entries, such as glo:Glov_2578. These are probably homologs, not this organism's own genes.

reaction | equation | compartment | EC | gene rule | PMID
5-fluorouridine:phosphate alpha-D-ribosyltransferase | Ribose 1-phosphate + 5-FU → 5-Fluorouridine + Phosphate | cytosol | 2.4.2.3 | glo:Glov_2578 | -
ATP:5-fluorouridine 5'-phosphotransferase | ATP + 5-Fluorouridine ⇌ 5-Fluorouridine monophosphate + ADP + H+ | cytosol | 2.7.1.48 | sdg:SDE12394_07380 or sdg:SDE12394_06765 | -
6-Methylthiopurine 5'-Monophosphate Ribonucleotide:Diphosphate Phospho-D-Ribosyltransferase | 6-Methylmercaptopurine + PRPP ⇌ 6-Methylthioinosine-5'-monophosphate + PPi + H+ | cytosol | 2.4.2.8 | sds:SDEG_0014 | -
6-Thioinosine 5'-Monophosphate:Diphosphate Phospho-D-Ribosyltransferase | Mercaptopurine + PRPP ⇌ 6-Thioinosine 5'-monophosphate + PPi + H+ | cytosol | 2.4.2.8 | sds:SDEG_0014 | -
6-thioinosine 5'-monophosphate:NAD+ oxidoreductase | H2O + NAD + 6-Thioinosine 5'-monophosphate ⇌ 6-Thioxanthine 5'-monophosphate + NADH + H+ | cytosol | 1.1.1.205 | mew:MSWAN_1264 or sdg:SDE12394_10980 or psyt:DSAG12_03661 | -
6-Thioxanthine 5'-Monophosphate:L-Glutamine Amido-Ligase (Amp-Forming) | H2O + ATP + L-Glutamine + 6-Thioxanthine 5'-monophosphate ⇌ 6-Thioguanosine monophosphate + PPi + AMP + L-Glutamate + 3 H+ | cytosol | 6.3.5.2 | sda:GGS_0939 | -
6-Thioguanosine Monophosphate:Diphosphate Phospho-D-Ribosyltransferase | Thioguanine + PRPP ⇌ 6-Thioguanosine monophosphate + PPi + H+ | cytosol | 2.4.2.8 | sds:SDEG_0014 | -
SN38 glucuronide glucuronosohydrolase | SN-38G + H2O ⇌ SN-38 + beta-D-Glucuronic acid | cytosol | 3.2.1.31 | sdg:SDE12394_07325 | -
5'-deoxy-5-fluorocytidine aminohydrolase | 5'-Deoxy-5-fluorocytidine + H2O + H+ ⇌ Doxifluridine + NH3 | cytosol | 3.5.4.5 | sds:SDEG_1048 or sagp:V193_04415 | -
ATP:5-fluorodeoxyuridine 5'-phosphotransferase | Floxuridine + ATP ⇌ 5-Fluorodeoxyuridine monophosphate + ADP + H+ | cytosol | 2.7.1.21 | sds:SDEG_0899 | -

Subsystem: Drug metabolism - other enzymes